Cardiolipin Biosynthesis CL(18:2(9Z,12Z)/18:4(6Z,9Z,12Z,15Z)/14:0/14:0) (PW301296)

Organism: Mus musculus
Category: Metabolic
Propagated by homology from PW219463

Summary:
Cardiolipin (CL) is an important component of the inner mitochondrial membrane where it constitutes about 20% of the total lipid composition. It is essential for the optimal function of numerous enzymes that are involved in mitochondrial energy metabolism (Wikipedia). Cardiolipin biosynthesis occurs mainly in the mitochondria, but there also exists an alternative synthesis route for CDP-diacylglycerol that takes place in the endoplasmic reticulum. This second route may supplement this pathway. All membrane-localized enzymes are coloured dark green in the image. First, dihydroxyacetone phosphate (or glycerone phosphate) from glycolysis is used by the cytosolic enzyme glycerol-3-phosphate dehydrogenase [NAD(+)] to synthesize sn-glycerol 3-phosphate. Second, the mitochondrial outer membrane enzyme glycerol-3-phosphate acyltransferase esterifies an acyl-group to the sn-1 position of sn-glycerol 3-phosphate to form 1-acyl-sn-glycerol 3-phosphate (lysophosphatidic acid or LPA). Third, the enzyme 1-acyl-sn-glycerol-3-phosphate acyltransferase converts LPA into phosphatidic acid (PA or 1,2-diacyl-sn-glycerol 3-phosphate) by esterifying an acyl-group to the sn-2 position of the glycerol backbone. PA is then transferred to the inner mitochondrial membrane to continue cardiolipin synthesis. Fourth, magnesium-dependent phosphatidate cytidylyltransferase catalyzes the conversion of PA into CDP-diacylglycerol. Fifth, CDP-diacylglycerol--glycerol-3-phosphate 3-phosphatidyltransferase synthesizes phosphatidylglycerophosphate (PGP). Sixth, phosphatidylglycerophosphatase and protein-tyrosine phosphatase dephosphorylates PGP to form phosphatidylglycerol (PG). Last, cardiolipin synthase catalyzes the synthesis of cardiolipin by transferring a phosphatidyl group from a second CDP-diacylglycerol to PG. It requires a divalent metal cation cofactor.

Reactions among these elements:
1. Dihydroxyacetone phosphate + NADH => Glycerol 3-phosphate + NAD; catalyst: Glycerol-3-phosphate dehydrogenase [NAD(+)], cytoplasmic (Gpd1)
2. Linoleoyl-CoA + Glycerol 3-phosphate => Coenzyme A + LysoPA(18:2(9Z,12Z)/0:0); catalyst: Glycerol-3-phosphate acyltransferase (Gpam), glycerol-3-phosphate acyltransferase
3. LysoPA(18:2(9Z,12Z)/0:0) + Stearidonoyl-CoA => Coenzyme A + PA(18:2(9Z,12Z)/18:4(6Z,9Z,12Z,15Z)); catalyst: 1-Acyl-sn-glycerol-3-phosphate acyltransferase epsilon

Proteins:
Glycerol-3-phosphate dehydrogenase [NAD(+)], cytoplasmic (Gpd1, P13707); Glycerol-3-phosphate dehydrogenase [NAD(+)], cytoplasmic (Gpd1, Q5DTS5); 1-Acyl-sn-glycerol-3-phosphate acyltransferase epsilon (Agpat5, Q9D1E8); 1-acyl-sn-glycerol-3-phosphate acyltransferase epsilon (Agpat5, Q8CGN6); Phosphatidate cytidylyltransferase 2 (Cds2, Q99L43); Phosphatidate cytidylyltransferase 2 (Cds2, Q6NSU1); CDP-diacylglycerol--glycerol-3-phosphate 3-phosphatidyltransferase, mitochondrial (Pgs1, Q8BHF7); CDP-diacylglycerol--glycerol-3-phosphate 3-phosphatidyltransferase, mitochondrial (Pgs1, Q8R4R7); Phosphatidylglycerophosphatase and protein-tyrosine phosphatase 1 (Ptpmt1, Q66GT5); Phosphatidylglycerophosphatase and protein-tyrosine phosphatase 1 (Ptpmt1, Q9D622); Glycerol-3-phosphate acyltransferase; Cardiolipin synthase

Genes in the diagram:
Gpam, Crls1

Metabolites:
CDP-DG(14:0/14:0); Coenzyme A; Cytidine monophosphate; Cytidine triphosphate; Dihydroxyacetone phosphate; Glycerol 3-phosphate; Hydrogen Ion; Linoleoyl-CoA; LysoPA(18:2(9Z,12Z)/0:0); NAD; NADH; PA(18:2(9Z,12Z)/18:4(6Z,9Z,12Z,15Z)); PG(16:0/16:0); Phosphate; Pyrophosphate; Stearidonoyl-CoA; Water